One subsystem of BtaSBML2964 (kaist-sbml/BtaSBML2964), a genome-scale metabolic model of Homo sapiens: 42 reactions and 54 genes.

1. 2-oxoadipate dehydrogenase complex, EC 1.2.4.2
   2-oxoadipate + CoA + NAD+ => CO2 + glutaryl-CoA + NADH  (mitochondria)
   Genes: OGDH and DLST and DLD
   Evidence: PMID 10676873

2. Acyl Coenzyme A Dehydrogenase for Glutaryl Coenzyme A, Forming Trans-Delta-2-Glutaryl Coenzyme A
   FAD + glutaryl-CoA => FADH2 + Trans-Delta-2-Glutaryl Coenzyme A  (mitochondria)
   Evidence: PMID 16573641, 18348873, 16111821
   Note: https://www.springer.com/gp/book/9789400957800

3. Acyl Coenzyme A Dehydrogenase for Glutaryl Coenzyme A, Forming 3-Hydroxy-Glutaryl Coenzyme A
   H2O + Trans-Delta-2-Glutaryl Coenzyme A => 3-Hydroxy-Glutaryl Coenzyme A  (mitochondria)
   Evidence: PMID 16573641, 18348873, 16111821
   Note: https://www.springer.com/gp/book/9789400957800

4. Formation of 3-Hydroxy-Glutarate
   H2O + 3-Hydroxy-Glutaryl Coenzyme A => CoA + H+ + 3-Hydroxy-Glutarate  (mitochondria)
   Evidence: PMID 16573641, 18348873, 16111821
   Note: https://www.springer.com/gp/book/9789400957800

5. Formation of Glutaconyl Coenzyme A
   FAD + glutaryl-CoA => FADH2 + Glutaconyl Coenzyme A  (mitochondria)
   Evidence: PMID 16573641, 18348873, 16111821, 15922108
   Note: https://www.springer.com/gp/book/9789400957800

6. Formation of Glutaconic Acid
   H2O + Glutaconyl Coenzyme A => CoA + H+ + Glutaconate  (mitochondria)
   Evidence: PMID 16573641, 18348873, 16111821, 15922108
   Note: https://www.springer.com/gp/book/9789400957800

7. L-2-aminoadipate:2-oxoglutarate aminotransferase, EC 2.6.1.39
   2-oxoadipate + glutamate <=> AKG + L-2-aminoadipate  (cytosol)
   Genes: AADAT
   Evidence: PMID 8087205

8. N6,N6,N6-Trimethyl-L-lysine,2-oxoglutarate:oxygen oxidoreductase (3-hydroxylating), EC 1.14.11.8
   AKG + N6,N6,N6-trimethyl-L-lysine + O2 => 3-hydroxy-N6,N6,N6-trimethyl-L-lysine + CO2 + succinate  (cytosol)
   Genes: TMLHE

9. MAR06980, EC 2.1.2.1
   3-hydroxy-N6,N6,N6-trimethyl-L-lysine + H+ => 4-trimethylammoniobutanal + glycine  (cytosol)
   Genes: SHMT2

10. 4-Trimethylammoniobutanal:NAD+ 1-oxidoreductase, EC 1.2.1.47
   4-trimethylammoniobutanal + H2O + NAD+ => gamma-butyrobetaine + 2 H+ + NADH  (cytosol)
   Genes: ALDH9A1

11. 4-Trimethylammoniobutanoate,2-oxoglutarate:oxygen oxidoreductase (3-hydroxylating), EC 1.4.11.1
   AKG + gamma-butyrobetaine + O2 => CO2 + L-carnitine + succinate  (cytosol)
   Genes: BBOX1

12. [procollagen]-L-lysine,2-oxoglutarate:oxygen oxidoreductase (5-hydroxylating), EC 1.14.11.4
   [protein]-L-lysine + AKG + O2 => CO2 + procollagen-5-hydroxy-L-lysine + succinate  (cytosol)
   Genes: PLOD1 or PLOD3 or PLOD2 or CERCAM

13. UDP-alpha-D-galactose:procollagen-5-hydroxy-L-lysine D-galactosyltransferase, EC 2.4.1.50
   procollagen-5-hydroxy-L-lysine + UDP-galactose => 5-(D-galactosyloxy)-L-lysine-procollagen + H+ + UDP  (cytosol)
   Genes: COLGALT2 or COLGALT1 or PLOD3

14. UDPglucose:5-(D-galactosyloxy)-L-lysine-procollagen D-glucosyltransferase, EC 2.4.1.66
   5-(D-galactosyloxy)-L-lysine-procollagen + UDP-glucose => 1,2-D-glucosyl-5-D-(galactosyloxy)-L-lysine-procollagen + H+ + UDP  (cytosol)
   Genes: PLOD3

15. 2-Oxoadipate:lipoamde 2-oxidoreductase(decarboxylating and acceptor-succinylating), EC 1.2.4.2
   2-oxoadipate + H+ + lipoamide => CO2 + S-glutaryldihydrolipoamide  (mitochondria)
   Genes: OGDH or OGDHL or DHTKD1
   Evidence: PMID 10676873

16. Glutaryl-CoA:dihydrolipoamide S-succinyltransferase, EC 2.3.1.61
   CoA + S-glutaryldihydrolipoamide => dihydrolipoamide + glutaryl-CoA  (mitochondria)
   Genes: DLST
   Evidence: PMID 9620315

17. (S)-2-amino-6-oxohexanoate hydro-lyase (spontaneous), EC 1.14.17.1
   1-piperideine-6-carboxylate + H+ + H2O <=> 2-aminoadipate 6-semialdehyde  (cytosol)
   Evidence: PMID 3443096, 3443096, 7759508, 7759508, 9763470, 3443096, 7759508, 3443096, 9763470, 7759508, 3443096, 9763470, 7759508, 9763470, 3443096, 9763470, 7759508, 3443096, 3443096, 9763470, 7759508, 9763470, 7759508, 3443096, 9763470, 7759508, 3443096, 9763470, 7759508, 9763470

18. L-2-aminoadipate-6-semialdehyde:NAD+ 6-oxidoreductase, EC 1.2.1.31
   2-aminoadipate 6-semialdehyde + H2O + NAD+ => 2 H+ + L-2-aminoadipate + NADH  (cytosol)
   Genes: ALDH7A1
   Evidence: PMID 2160277

19. L-lysine:oxygen 2-oxidoreductase (deaminating)
   H2O + lysine + O2 => 6-amino-2-oxohexanoate + H+ + H2O2 + NH3  (peroxisome)

20. MAR08018
   6-amino-2-oxohexanoate => delta1-piperideine-2-carboxylate + H2O  (peroxisome)

21. L-pipecolate:NAD+ 2-oxidoreductase
   delta1-piperideine-2-carboxylate + H+ + NADH => L-pipecolate + NAD+  (peroxisome)

22. L-Pipecolate:oxygen 1,6-oxidoreductase, EC 1.5.3.1, 1.5.3.7
   L-pipecolate + O2 => 1-piperideine-6-carboxylate + H+ + H2O2  (peroxisome)
   Genes: PIPOX

23. MAR08025, EC 2.1.1.43
   [protein]-L-lysine + SAM => H+ + histone-N6-methyl-L-lysine + SAH  (nucleus)
   Genes: (EHMT2 and EHMT1) or (EZH2 and EZH1) or (KMT2D and KMT2C) or (SETD1A and KMT2C) or NSD3 or KMT2E or SUV39H1 or KMT5A or SETDB1 or KMT5B or SETD2 or DOT1L or NSD1 or ASH1L or KMT2B or KMT5C or SETD7 or KMT2A or SUV39H2 or SETDB2 or SETD1B or SETMAR

24. S-Adenosyl-L-methionine:histone-L-lysine N6-methyltransferase, EC 2.1.1.43
   H+ + histone-N6-methyl-L-lysine + SAH <=> histone-L-lysine + SAM  (nucleus)
   Genes: (EHMT2 and EHMT1) or (EZH2 and EZH1) or (KMT2D and KMT2C) or (SETD1A and KMT2C) or NSD3 or KMT2E or SUV39H1 or KMT5A or SETDB1 or KMT5B or SETD2 or DOT1L or NSD1 or ASH1L or SMYD3 or KMT2B or KMT5C or SETD7 or KMT2A or SUV39H2 or SETDB2 or SETD1B or SETMAR

25. MAR08026, EC 2.1.1.43
   histone-N6-methyl-L-lysine + SAM => [protein]-N6,N6-dimethyl-L-lysine + H+ + SAH  (nucleus)
   Genes: (EHMT2 and EHMT1) or (EZH2 and EZH1) or (KMT2D and KMT2C) or (SETD1A and KMT2C) or NSD3 or KMT2E or SUV39H1 or KMT5A or SETDB1 or KMT5B or SETD2 or DOT1L or NSD1 or ASH1L or KMT2B or KMT5C or SETD7 or KMT2A or SUV39H2 or SETDB2 or SETD1B or SETMAR

26. S-adenosyl-L-methionine:cytochrome-c-L-lysine N6-methyltransferase, EC 2.1.1.43
   [protein]-N6,N6-dimethyl-L-lysine + SAM => [protein]-N6,N6,N6-trimethyl-L-lysine + H+ + SAH  (nucleus)
   Genes: (EHMT2 and EHMT1) or (EZH2 and EZH1) or (KMT2D and KMT2C) or (SETD1A and KMT2C) or CAMKMT or NSD3 or KMT2E or SUV39H1 or KMT5A or SETDB1 or KMT5B or SETD2 or DOT1L or NSD1 or ASH1L or SMYD1 or KMT2B or KMT5C or SETD7 or KMT2A or SUV39H2 or SETDB2 or SETD1B or SETMAR

27. MAR08029, EC 3.4.21.89, 3.4.-.-
   [protein]-N6,N6,N6-trimethyl-L-lysine + H2O => H+ + N6,N6,N6-trimethyl-L-lysine + [protein]  (endoplasmic reticulum)
   Genes: (SPCS2 and SPCS3 and (SEC11A or SEC11C)) or SPCS1

28. Glycine Hydroxymethyltransferase, Mitochondrial, EC 2.1.2.1
   H+ + 3-hydroxy-N6,N6,N6-trimethyl-L-lysine => glycine + 4-trimethylammoniobutanal  (mitochondria)
   Genes: SHMT2
   Evidence: PMID 627563

29. Hydroxylation of 2-Oxoadipate, EC 1.1.1.172
   2-oxoadipate + H+ + NADH <=> NAD+ + 2-Hydroxyadipic Acid  (cytosol)
   Evidence: PMID 21962087

30. Hydrolysis of Acetyl-Lysine, EC 3.5.1.17
   H2O + Acetyl-L-Lysine <=> acetate + lysine  (cytosol)
   Evidence: PMID 21962087

31. MAR06974
   [protein] + lysine => [protein]-L-lysine + H2O  (cytosol)

32. MAR06975, EC 2.1.1.43
   [protein]-L-lysine + SAM => [protein]-N6-methyl-L-lysine + H+ + SAH  (cytosol)
   Genes: (EHMT2 and EHMT1) or (KMT2D and KMT2C) or (SETD1A and KMT2C) or KMT2E or SUV39H1 or KMT5B or SETD2 or NSD1 or DOT1L or SMYD3 or ASH1L or SETD7 or KMT2A or SUV39H2 or NSD3 or SETMAR or KMT5A or PRDM6 or SMYD1 or KMT2B or KMT5C or SETDB1 or CAMKMT or SETDB2 or SETD1B or SETMAR

33. S-adenosyl-L-methionine:cytochrome-c-L-lysine N6-methyltransferase, EC 2.1.1.43
   [protein]-N6-methyl-L-lysine + SAM => [protein]-N6,N6-dimethyl-L-lysine + H+ + SAH  (cytosol)
   Genes: (EHMT2 and EHMT1) or (KMT2D and KMT2C) or (SETD1A and KMT2C) or KMT2E or SUV39H1 or KMT5B or SETD2 or NSD1 or DOT1L or SMYD3 or ASH1L or SETD7 or KMT2A or SUV39H2 or NSD3 or SETMAR or KMT5A or SMYD1 or KMT2B or KMT5C or SETDB1 or CAMKMT or SETDB2 or SETD1B or SETMAR

34. S-adenosyl-L-methionine:cytochrome-c-L-lysine N6-methyltransferase, EC 2.1.1.43
   [protein]-N6,N6-dimethyl-L-lysine + SAM => [protein]-N6,N6,N6-trimethyl-L-lysine + H+ + SAH  (cytosol)
   Genes: (EHMT2 and EHMT1) or (KMT2D and KMT2C) or (SETD1A and KMT2C) or KMT2E or SUV39H1 or KMT5B or SETD2 or NSD1 or DOT1L or SMYD3 or ASH1L or SETD7 or KMT2A or SUV39H2 or NSD3 or KMT5A or SMYD1 or KMT2B or KMT5C or SETDB1 or CAMKMT or SETDB2 or SETD1B or SETMAR

35. MAR06978, EC 3.4.21.89, 3.4.-.-
   [protein]-N6,N6,N6-trimethyl-L-lysine + H2O => [protein] + H+ + N6,N6,N6-trimethyl-L-lysine  (cytosol)
   Genes: (SPCS2 and SPCS3 and (SEC11A or SEC11C)) or SPCS1

36. Formation of Homocitrulline, EC 2.1.3.8
   carbamoyl-phosphate + lysine <=> H+ + Pi + Homocitrulline  (cytosol)
   Evidence: PMID 21962087

37. Acetylation of Lysine
   acetyl-CoA + lysine => CoA + H+ + Acetyl-L-Lysine  (mitochondria)
   Evidence: PMID 21962087

38. N6-(L-1,3-Dicarboxypropyl)-L-lysine:NADP+ oxidoreductase (L-lysine-forming), EC 1.5.1.8
   AKG + H+ + lysine + NADPH => H2O + NADP+ + saccharopine  (mitochondria)
   Genes: AASS

39. N6-(L-1,3-Dicarboxypropyl)-L-lysine:NAD+ oxidoreductase, EC 1.5.1.9
   H2O + NAD+ + saccharopine => 2-aminoadipate 6-semialdehyde + glutamate + H+ + NADH  (mitochondria)
   Genes: AASS or SCCPDH
   Evidence: PMID 235294, 4774398

40. L-2-aminoadipate-6-semialdehyde:NAD+ 6-oxidoreductase, EC 1.2.1.31
   2-aminoadipate 6-semialdehyde + H2O + NAD+ => 2 H+ + L-2-aminoadipate + NADH  (mitochondria)
   Genes: ALDH7A1

41. L-2-aminoadipate:2-oxoglutarate aminotransferase, EC 2.6.1.39
   2-oxoadipate + glutamate <=> AKG + L-2-aminoadipate  (mitochondria)
   Genes: AADAT
   Evidence: PMID 8087205

42. N6-(L-1,3-Dicarboxypropyl)-L-lysine:NADP+ oxidoreductase, EC 1.5.1.10
   H2O + NADP+ + saccharopine => 2-aminoadipate 6-semialdehyde + glutamate + H+ + NADPH  (mitochondria)
   Genes: AASS
   Evidence: PMID 2117549

Genes: OGDH, DLST, DLD, EHMT2, EHMT1, EZH2, EZH1, KMT2D, KMT2C, SETD1A, NSD3, KMT2E, SUV39H1, KMT5A, SETDB1, KMT5B, SETD2, DOT1L, NSD1, ASH1L, SMYD3, KMT2B, KMT5C, SETD7, KMT2A, SUV39H2, SETDB2, SETD1B, SETMAR, AASS, AADAT, OGDHL, DHTKD1, SCCPDH, ALDH7A1, PRDM6, SMYD1, CAMKMT, SPCS2, SPCS3, SEC11A, SEC11C, SPCS1, TMLHE, SHMT2, ALDH9A1, BBOX1, PLOD1, PLOD3, PLOD2, CERCAM, COLGALT2, COLGALT1, PIPOX

Subsystem: Lysine metabolism